Path2Models BMID000000141448: Galactose metabolism
Organism: Staphylococcus aureus subsp. aureus MSHR1132
17 reactions and 18 genes.
The model assigns no subsystems; reactions are grouped by the KEGG pathway of their KEGG reaction, so a group may be only a fragment of its pathway. Arrows are two-way because the pipeline did not curate directions.

reaction | equation | compartment | EC | gene rule | PMID
MNXR34277_i: alpha-D-Glucose 1-phosphate 1,6-phosphomutase | alpha-D-glucose 6-phosphate(2-) <-> alpha-D-glucose 1-phosphate(2-) | intracellular | 5.4.2.10, 5.4.2.2, 5.4.2.5, 5.4.2.6, 5.4.2.8 | SAMSHR1132_RS12270 | -
MNXR37123_i: UTP:alpha-D-glucose-1-phosphate uridylyltransferase | H(+) + diphosphate(3-) + UDP-D-glucose(2-) <-> H(+) + UTP (3-) + alpha-D-glucose 1-phosphate(2-) | intracellular | 2.7.7.9 | galU | -
MNXR59464_i: UTP:D-Tagatose 6-phosphate 1-phosphotransferase | 2 H(+) + D-tagatose 1,6-bisphosphate + UDP <-> UTP (3-) + D-tagatofuranose 6-phosphate(2-) | intracellular | 2.7.1.11 | pfkA or lacC | -
MNXR4173_i: ATP:D-tagatose-6-phosphate 1-phosphotransferase | H(+) + D-tagatose 1,6-bisphosphate + ADP <-> ATP + D-tagatofuranose 6-phosphate(2-) | intracellular | 2.7.1.11, 2.7.1.144, 2.7.1.145, 2.7.1.56 | lacC or pfkA | -
MNXR59463_i: CTP:D-Tagatose 6-phosphate 1-phosphotransferase | 2 H(+) + D-tagatose 1,6-bisphosphate + CDP <-> CTP(3-) + D-tagatofuranose 6-phosphate(2-) | intracellular | 2.7.1.11 | pfkA or lacC | -
MNXR59465_i: ITP:D-Tagatose 6-phosphate 1-phosphotransferase | 2 H(+) + D-tagatose 1,6-bisphosphate + IDP <-> ITP(3-) + D-tagatofuranose 6-phosphate(2-) | intracellular | 2.7.1.11 | pfkA or lacC | -
MNXR55526_i: D-Galactose 6-phosphate ketol-isomerase | D-tagatofuranose 6-phosphate(2-) <-> D-galactose 6-phosphate | intracellular | 5.3.1.26 | lacB or lacA | -
MNXR59466_i: Lactose 6-phosphate 6-phosphogalactohydrolase | H2O + lactose 6-phosphate <-> beta-D-glucose + D-galactose 6-phosphate | intracellular | 3.2.1.85 | lacG | -
MNXR14890_i: ATP:alpha-D-glucose 6-phosphotransferase | H(+) + alpha-D-glucose 6-phosphate(2-) + ADP <-> ATP + alpha-D-glucose | intracellular | 2.7.1.1, 2.7.1.2 | SAMSHR1132_RS07270 | -
MNXR14892_i: alpha-D-Glucose 6-phosphate phosphohydrolase | H2O + alpha-D-glucose 6-phosphate(2-) <-> phosphate + alpha-D-glucose | intracellular | 3.1.3.9 | SAMSHR1132_RS07270 | -
MNXR16200_i: Protein-N(pai)-phosphohistidine:sugar N(pai)-phosphotransferase | 2 H(+) + galactitol 1-phosphate + Protein histidine <-> galactitol + Protein N(pi)-phospho-L-histidine | intracellular | 2.7.1.69 | SAMSHR1132_RS01100 or SAMSHR1132_RS01105 or SAMSHR1132_RS01110 | -
MNXR15663_i: Protein-N(pai)-phosphohistidine:sugar N(pai)-phosphotransferase | 2 H(+) + lactose 6-phosphate + Protein histidine <-> lactose + Protein N(pi)-phospho-L-histidine | intracellular | 2.7.1.69 | SAMSHR1132_RS10780 or SAMSHR1132_RS10785 | -
MNXR5031_i: D-tagatose 1,6-bisphosphate D-glyceraldehyde-3-phosphate-lyase (glycerone-phosphate-forming) | D-tagatose 1,6-bisphosphate <-> D-glyceraldehyde 3-phosphate + glycerone phosphate | intracellular | 4.1.2.40 | lacD | -
MNXR59507_i: Stachyose fructohydrolase | stachyose + H2O <-> beta-D-fructofuranose + manninotriose | intracellular | 3.2.1.26 | SAMSHR1132_RS09900 | -
MNXR55928_i: sucrose glucohydrolase | sucrose + H2O <-> beta-D-fructofuranose + D-glucopyranose | intracellular | 3.2.1.10, 3.2.1.20, 3.2.1.26, 3.2.1.48 | SAMSHR1132_RS07060 | -
MNXR55876_i: Raffinose fructohydrolase | H2O + raffinose <-> melibiose + beta-D-fructofuranose | intracellular | 3.2.1.26 | SAMSHR1132_RS09900 | -
MNXR55998_i: UDP-glucose 4-epimerase | UDP-D-glucose(2-) <-> UDP-alpha-D-galactose | intracellular | 5.1.3.2 | SAMSHR1132_RS00535 or SAMSHR1132_RS00700 | -

Genes: SAMSHR1132_RS12270, SAMSHR1132_RS07270, galU, SAMSHR1132_RS01100, SAMSHR1132_RS01105, SAMSHR1132_RS01110, lacC, pfkA, lacD, lacG, SAMSHR1132_RS09900, SAMSHR1132_RS07060, SAMSHR1132_RS10780, SAMSHR1132_RS10785, SAMSHR1132_RS00535, SAMSHR1132_RS00700, lacB, lacA